A KEGG organism pathway
Organism: Oncorhynchus masou masou (cherry salmon) (Eukaryotes > Animals > Fishes > other Teleostei)
Genes are placed on KEGG's reference pathway by orthology. The organism may not use every step.

Reactions
* epsilon-Caprolactone => 6-Hydroxyhexanoic acid. epsilon-Caprolactone + H2O <=> 6-Hydroxyhexanoic acid (R03751, EC 3.1.1.17). Catalysed by gluconolactonase: rgn (135543216).
* 6-Hydroxyhexanoic acid => Adipate semialdehyde. 6-Hydroxyhexanoic acid + NADP+ <=> Adipate semialdehyde + NADPH + H+ (R05231, EC 1.1.1.2). Catalysed by alcohol dehydrogenase (NADP+): 135514001, akr1a1b (135556204).
* 1-Hydroxymethylnaphthalene => 1-Naphthaldehyde. 1-Hydroxymethylnaphthalene + NAD+ <=> 1-Naphthaldehyde + NADH + H+ (R06917, EC 1.1.1.1). Catalysed by S-(hydroxymethyl)glutathione dehydrogenase / alcohol dehydrogenase: 135508098, 135526489.
* (2-Naphthyl)methanol => 2-Naphthaldehyde. (2-Naphthyl)methanol + NAD+ <=> 2-Naphthaldehyde + NADH + H+ (R06927, EC 1.1.1.1). Catalysed by S-(hydroxymethyl)glutathione dehydrogenase / alcohol dehydrogenase: 135508098, 135526489.

The pathway described above: Degradation of aromatic compounds - Oncorhynchus masou masou (cherry salmon)
KEGG pathway omm01220
Class: Pathway map
